Arginine Biosynthesis in Rhizobium johnstonii 3841
Subsystem of Rhizobium leguminosarum bv. viciae 3841 SEED model (ModelSEED/ProjectNotebooks), a genome-scale metabolic model of Rhizobium johnstonii 3841. It holds 9 reactions and 12 genes.

reaction | equation | compartment | EC | gene rule | PMID
rxn01637: N2-Acetyl-L-ornithine:2-oxoglutarate aminotransferase | 2-Oxoglutarate + N-Acetylornithine <=> L-Glutamate + 2-Acetamido-5-oxopentanoate | cytosol | 2.6.1.11 | (peg.4524) or (peg.586) | -
rxn00192: Acetyl-CoA:L-glutamate N-acetyltransferase | Acetyl-CoA + L-Glutamate => CoA + H+ + N-Acetyl-L-glutamate | cytosol | 2.3.1.1 | peg.4435 | -
rxn01636: N2-Acetyl-L-ornithine:L-glutamate N-acetyltransferase | L-Glutamate + N-Acetylornithine <=> Ornithine + N-Acetyl-L-glutamate | cytosol | 2.3.1.35 | peg.4435 | -
rxn01019: Carbamoyl-phosphate:L-ornithine carbamoyltransferase | Ornithine + Carbamoylphosphate => Phosphate + 2 H+ + Citrulline | cytosol | 2.1.3.3 | (peg.4240) or (peg.587) | -
rxn01434: L-Citrulline:L-aspartate ligase (AMP-forming) | ATP + L-Aspartate + Citrulline <=> PPi + AMP + L-Argininosuccinate | cytosol | 6.3.4.5 | (peg.3091) or (peg.4648) | -
rxn00802: N-(L-Argininosuccinate) arginie-lyase | L-Argininosuccinate <=> L-Arginine + Fumarate | cytosol | 4.3.2.1 | peg.4460 | -
rxn00469: N2-Acetyl-L-ornithine amidohydrolase | H2O + N-Acetylornithine <=> Acetate + Ornithine | cytosol | 3.5.1.14 | peg.6333 | -
rxn01917: ATP:N-acetyl-L-glutamate 5-phosphotransferase | ATP + H+ + N-Acetyl-L-glutamate <=> ADP + n-acetylglutamyl-phosphate | cytosol | 2.7.2.8 | (peg.473) or (peg.4837) | -
rxn02465: N-Acetyl-L-glutamate-5-semialdehyde:NADP+ 5-oxidoreductase | NADPH + n-acetylglutamyl-phosphate => NADP + Phosphate + 2-Acetamido-5-oxopentanoate | cytosol | 1.2.1.38 | peg.1743 | -